One subsystem of Aliivibrio_sp_A20_bc64_testmultiplegenomes (TheMEMOLab/SalmonMicrobialGenomeAtlas_SMGA), a genome-scale metabolic model of an organism or community that the file does not name: 22 reactions and 10 genes.

- 2 ATP + L-glutamine + H2O + Bicarbonate -> 2 ADP + Carbamoyl phosphate + L-glutamate + 2 H+ + phosphate in the cytosol. Carbamoyl-Phosphate Synthase (Glutamine-Hydrolysing) (EC 6.3.5.5), encoded by Aliivibrio_sp._A20_bc64__testmultiplegenomes.RAST.CDS.261 and Aliivibrio_sp._A20_bc64__testmultiplegenomes.RAST.CDS.262.
- L-aspartate + Carbamoyl phosphate -> N-Carbamoyl-L-aspartate + H+ + phosphate in the cytosol. aspartate carbamoyltransferase (EC 2.1.3.2), encoded by Aliivibrio_sp._A20_bc64__testmultiplegenomes.RAST.CDS.1137 or Aliivibrio_sp._A20_bc64__testmultiplegenomes.RAST.CDS.1136.
- (S)-dihydroorotate + H2O <-> N-Carbamoyl-L-aspartate + H+ in the cytosol. Dihydroorotase (EC 3.5.2.3), encoded by Aliivibrio_sp._A20_bc64__testmultiplegenomes.RAST.CDS.3734.
- ATP + L-glutamine + H2O + UTP -> ADP + CTP + L-glutamate + 2 H+ + phosphate in the cytosol. CTP Synthase (Glutamine) (EC 6.3.4.2), encoded by Aliivibrio_sp._A20_bc64__testmultiplegenomes.RAST.CDS.1244.
- (S)-dihydroorotate + Ubiquinone-8 -> Orotate + Ubiquinol-8 in the cytosol. dihydoorotic acid dehydrogenase (quinone8), encoded by Aliivibrio_sp._A20_bc64__testmultiplegenomes.RAST.CDS.2075.
- Orotate + 5-Phospho-alpha-D-ribose 1-diphosphate -> Orotidine 5-phosphate + Diphosphate in the cytosol. Orotidine-5-phosphate pyrophosphate phosphoribosyltransferase, encoded by Aliivibrio_sp._A20_bc64__testmultiplegenomes.RAST.CDS.618.
- H+ + Orotidine 5-phosphate -> CO2 + UMP in the cytosol. Orotidine-5-Phosphate Decarboxylase (EC 4.1.1.23), encoded by Aliivibrio_sp._A20_bc64__testmultiplegenomes.RAST.CDS.1547.
- (S)-dihydroorotate + Menaquinone 8 -> Menaquinol 8 + Orotate in the cytosol. dihydroorotic acid (menaquinone-8), encoded by Aliivibrio_sp._A20_bc64__testmultiplegenomes.RAST.CDS.2075.
- ATP + Uridine -> ADP + H+ + UMP in the cytosol. Uridine Kinase (ATP:Uridine) (EC 2.7.1.213, 2.7.1.48), encoded by Aliivibrio_sp._A20_bc64__testmultiplegenomes.RAST.CDS.1550.
- Cytidine + dCTP -> CMP + dCDP + H+ in the cytosol. cytidine kinase (dCTP:Cytidine), encoded by Aliivibrio_sp._A20_bc64__testmultiplegenomes.RAST.CDS.1550.
- Cytidine + dUTP -> CMP + dUDP + H+ in the cytosol. cytidine kinase (dUTP:Cytidine), encoded by Aliivibrio_sp._A20_bc64__testmultiplegenomes.RAST.CDS.1550.
- Cytidine + dATP -> CMP + dADP + H+ in the cytosol. cytidine kinase (dATP:Cytidine), encoded by Aliivibrio_sp._A20_bc64__testmultiplegenomes.RAST.CDS.1550.
- Cytidine + dGTP -> CMP + dGDP + H+ in the cytosol. cytidine kinase (dGTP:Cytidine), encoded by Aliivibrio_sp._A20_bc64__testmultiplegenomes.RAST.CDS.1550.
- Cytidine + dTTP -> CMP + dTDP + H+ in the cytosol. cytidine kinase (dTTP:Cytidine), encoded by Aliivibrio_sp._A20_bc64__testmultiplegenomes.RAST.CDS.1550.
- GTP + Uridine -> GDP + H+ + UMP in the cytosol. uridine kinase (GTP:Uridine) (EC 2.7.1.48), encoded by Aliivibrio_sp._A20_bc64__testmultiplegenomes.RAST.CDS.1550.
- ITP(3-) + Uridine -> H+ + IDP(3-) + UMP in the cytosol. uridine kinase (ITP:Uridine) (EC 2.7.1.48), encoded by Aliivibrio_sp._A20_bc64__testmultiplegenomes.RAST.CDS.1550.
- Uridine + UTP -> H+ + UDP + UMP in the cytosol. uridine kinase (UTP:Uridine), encoded by Aliivibrio_sp._A20_bc64__testmultiplegenomes.RAST.CDS.1550.
- dCTP + Uridine -> dCDP + H+ + UMP in the cytosol. uridine kinase (dCTP:Uridine), encoded by Aliivibrio_sp._A20_bc64__testmultiplegenomes.RAST.CDS.1550.
- dUTP + Uridine -> dUDP + H+ + UMP in the cytosol. uridine kinase (dUTP:Uridine), encoded by Aliivibrio_sp._A20_bc64__testmultiplegenomes.RAST.CDS.1550.
- dATP + Uridine -> dADP + H+ + UMP in the cytosol. uridine kinase (dATP:Uridine), encoded by Aliivibrio_sp._A20_bc64__testmultiplegenomes.RAST.CDS.1550.
- dGTP + Uridine -> dGDP + H+ + UMP in the cytosol. uridine kinase (dGTP:Uridine), encoded by Aliivibrio_sp._A20_bc64__testmultiplegenomes.RAST.CDS.1550.
- dTTP + Uridine -> dTDP + H+ + UMP in the cytosol. uridine kinase (dTTP:Uridine), encoded by Aliivibrio_sp._A20_bc64__testmultiplegenomes.RAST.CDS.1550.

Genes: Aliivibrio_sp._A20_bc64__testmultiplegenomes.RAST.CDS.1137, Aliivibrio_sp._A20_bc64__testmultiplegenomes.RAST.CDS.1136, Aliivibrio_sp._A20_bc64__testmultiplegenomes.RAST.CDS.261, Aliivibrio_sp._A20_bc64__testmultiplegenomes.RAST.CDS.262, Aliivibrio_sp._A20_bc64__testmultiplegenomes.RAST.CDS.1244, Aliivibrio_sp._A20_bc64__testmultiplegenomes.RAST.CDS.2075, Aliivibrio_sp._A20_bc64__testmultiplegenomes.RAST.CDS.3734, Aliivibrio_sp._A20_bc64__testmultiplegenomes.RAST.CDS.1547, Aliivibrio_sp._A20_bc64__testmultiplegenomes.RAST.CDS.618, Aliivibrio_sp._A20_bc64__testmultiplegenomes.RAST.CDS.1550

Subsystem: Pyrimidine synthesis